Pathway: Biosynthesis of nucleotide sugars - Hymenobacter sedentarius
KEGG pathway hyg01250
Organism: Hymenobacter sedentarius (Prokaryotes > Bacteria > Bacteroidota > Hymenobacter)
Projected from a reference pathway through KEGG orthologs, so not all of it need apply to this organism.
Class: Pathway map

## ADP-LDmanHep biosynthesis, sedoheptulose-7P => ADP-LDmanHep (module M00064, complete in this genome)
1. Sedoheptulose 7-phosphate <=> D-glycero-beta-D-manno-Heptose 7-phosphate (R05645, EC 5.3.1.28). Catalysed by D-sedoheptulose 7-phosphate isomerase: gmhA (AUC43_01820).
2. D-glycero-beta-D-manno-Heptose 7-phosphate => D-glycero-beta-D-manno-Heptose 1,7-bisphosphate. ATP + D-glycero-beta-D-manno-Heptose 7-phosphate <=> ADP + D-glycero-beta-D-manno-Heptose 1,7-bisphosphate (R05646, EC 2.7.1.167). Catalysed by D-glycero-beta-D-manno-heptose-7-phosphate kinase: AUC43_16575.
3. D-glycero-beta-D-manno-Heptose 1,7-bisphosphate => D-glycero-beta-D-manno-Heptose 1-phosphate. D-glycero-beta-D-manno-Heptose 1,7-bisphosphate + H2O <=> D-glycero-beta-D-manno-Heptose 1-phosphate + Orthophosphate (R05647, EC 3.1.3.82). Catalysed by D-glycero-D-manno-heptose 1,7-bisphosphate phosphatase: AUC43_11465.
4. D-glycero-beta-D-manno-Heptose 1-phosphate => ADP-D-glycero-beta-D-manno-heptose. ATP + D-glycero-beta-D-manno-Heptose 1-phosphate <=> Diphosphate + ADP-D-glycero-beta-D-manno-heptose (R05644, EC 2.7.7.70). Catalysed by D-glycero-beta-D-manno-heptose 1-phosphate adenylyltransferase: AUC43_04250.
5. ADP-D-glycero-beta-D-manno-heptose <=> ADP-L-glycero-beta-D-manno-heptose (R05176, EC 5.1.3.20). Catalysed by ADP-L-glycero-D-manno-heptose 6-epimerase: AUC43_11300.

## GDP-D-Rha4N biosynthesis, Fru-6P => GDP-D-Rha4N (module M01006, complete in this genome)
1. D-Fructose 6-phosphate <=> D-Mannose 6-phosphate. D-Mannose 6-phosphate <=> D-Fructose 6-phosphate (R00772, EC 5.3.1.8). Catalysed by mannose-6-phosphate isomerase: AUC43_19570.
2. D-Mannose 6-phosphate <=> D-Mannose 1-phosphate (R01818, EC 5.4.2.8). Catalysed by phosphomannomutase: AUC43_02230.
3. D-Mannose 1-phosphate => GDP-mannose. GTP + D-Mannose 1-phosphate <=> Diphosphate + GDP-mannose (R00885, EC 2.7.7.13). Catalysed by mannose-1-phosphate guanylyltransferase: AUC43_02910.
4. GDP-mannose => GDP-4-dehydro-6-deoxy-D-mannose. GDP-mannose <=> GDP-4-dehydro-6-deoxy-D-mannose + H2O (R00888, EC 4.2.1.47). Catalysed by GDPmannose 4,6-dehydratase: AUC43_19695.
5. GDP-4-dehydro-6-deoxy-D-mannose => GDP-4-amino-4,6-dideoxy-alpha-D-mannose. GDP-4-amino-4,6-dideoxy-alpha-D-mannose + 2-Oxoglutarate <=> GDP-4-dehydro-6-deoxy-D-mannose + L-Glutamate (R10460, EC 2.6.1.102). Catalysed by perosamine synthetase: AUC43_19735.

## CMP-KDO biosynthesis, ribulose-5P => CMP-KDO (module M00063, complete in this genome)
1. D-Ribulose 5-phosphate => D-Arabinose 5-phosphate. D-Arabinose 5-phosphate <=> D-Ribulose 5-phosphate (R01530, EC 5.3.1.13). Catalysed by arabinose-5-phosphate isomerase: AUC43_02915.
2. D-Arabinose 5-phosphate => 3-Deoxy-D-manno-octulosonate 8-phosphate. 3-Deoxy-D-manno-octulosonate 8-phosphate + Orthophosphate <=> Phosphoenolpyruvate + D-Arabinose 5-phosphate + H2O (R03254, EC 2.5.1.55). Catalysed by 2-dehydro-3-deoxyphosphooctonate aldolase (KDO 8-P synthase): AUC43_10795.
3. 3-Deoxy-D-manno-octulosonate 8-phosphate => 3-Deoxy-D-manno-octulosonate. 3-Deoxy-D-manno-octulosonate 8-phosphate + H2O <=> 3-Deoxy-D-manno-octulosonate + Orthophosphate (R03350, EC 3.1.3.45). Catalysed by 3-deoxy-D-manno-octulosonate 8-phosphate phosphatase (KDO 8-P phosphatase): AUC43_08800, AUC43_17185.
4. 3-Deoxy-D-manno-octulosonate => CMP-3-deoxy-D-manno-octulosonate. CTP + 3-Deoxy-D-manno-octulosonate <=> Diphosphate + CMP-3-deoxy-D-manno-octulosonate (R03351, EC 2.7.7.38). Catalysed by 3-deoxy-manno-octulosonate cytidylyltransferase (CMP-KDO synthetase): AUC43_18265.

## dTDP-L-Rha biosynthesis, Glc-1P => dTDP-L-Rha (module M00793, complete in this genome)
1. D-Glucose 1-phosphate => dTDP-glucose. dTTP + D-Glucose 1-phosphate <=> Diphosphate + dTDP-glucose (R02328, EC 2.7.7.24). Catalysed by glucose-1-phosphate thymidylyltransferase: AUC43_05015, AUC43_05270, AUC43_05975.
2. dTDP-glucose => dTDP-4-oxo-6-deoxy-D-glucose. dTDP-glucose <=> dTDP-4-oxo-6-deoxy-D-glucose + H2O (R06513, EC 4.2.1.46). Catalysed by dTDP-glucose 4,6-dehydratase: AUC43_05005, AUC43_19850.
3. dTDP-4-oxo-6-deoxy-D-glucose <=> dTDP-4-dehydro-beta-L-rhamnose (R06514, EC 5.1.3.13). Catalysed by dTDP-4-dehydrorhamnose 3,5-epimerase: AUC43_02665.
4. dTDP-4-dehydro-beta-L-rhamnose => dTDP-L-rhamnose. dTDP-L-rhamnose + NADP+ <=> dTDP-4-dehydro-beta-L-rhamnose + NADPH + H+ (R02777, EC 1.1.1.133). Catalysed by dTDP-4-dehydrorhamnose reductase: AUC43_00555, AUC43_06640, AUC43_08235.

## UDP-GalNAcA biosynthesis, UDP-GlcNAc => UDP-GalNAcA (module M01036, complete in this genome)
1. UDP-N-acetyl-alpha-D-glucosamine => UDP-N-acetyl-2-amino-2-deoxy-D-glucuronate. UDP-N-acetyl-alpha-D-glucosamine + 2 NAD+ + H2O <=> UDP-N-acetyl-2-amino-2-deoxy-D-glucuronate + 2 NADH + 2 H+ (R00421, EC 1.1.1.136). Catalysed by UDP-N-acetyl-D-glucosamine/UDP-N-acetyl-D-galactosamine dehydrogenase: AUC43_04995.
2. UDP-N-acetyl-2-amino-2-deoxy-D-glucuronate <=> UDP-N-acetyl-D-galactosaminuronic acid (R08706, EC 5.1.3.45). Catalysed by UDP-N-acetylglucosamine/UDP-N-acetyl-alpha-D-glucosaminouronate 4-epimerase: AUC43_05010.
3. From the substrate of step 1: UDP-N-acetyl-alpha-D-glucosamine <=> UDP-N-acetyl-D-galactosamine (R00418, EC 5.1.3.7). Catalysed by UDP-N-acetylglucosamine/UDP-N-acetyl-alpha-D-glucosaminouronate 4-epimerase: AUC43_05010.
4. UDP-N-acetyl-D-galactosamine => UDP-N-acetyl-D-galactosaminuronic acid. UDP-N-acetyl-D-galactosamine + 2 NAD+ + H2O <=> UDP-N-acetyl-D-galactosaminuronic acid + 2 NADH + 2 H+ (R06894, EC 1.1.1.-). Catalysed by UDP-N-acetyl-D-glucosamine/UDP-N-acetyl-D-galactosamine dehydrogenase: AUC43_04995.

## UDP-Gal biosynthesis, Gal => UDP-Gal (module M00554, complete in this genome)
1. alpha-D-Galactose => alpha-D-Galactose 1-phosphate. ATP + alpha-D-Galactose <=> ADP + alpha-D-Galactose 1-phosphate (R01092, EC 2.7.1.6). Catalysed by galactokinase: AUC43_18625.
2. alpha-D-Galactose 1-phosphate => UDP-alpha-D-galactose. UDP-glucose + alpha-D-Galactose 1-phosphate <=> D-Glucose 1-phosphate + UDP-alpha-D-galactose (R00955, EC 2.7.7.12). Catalysed by UDPglucose--hexose-1-phosphate uridylyltransferase: AUC43_18620.

## UDP-GlcA/GalA biosynthesis, UDP-Glc => UDP-GlcA => UDP-GalA (module M00999, complete in this genome)
1. UDP-glucose => UDP-glucuronate. UDP-glucose + H2O + 2 NAD+ <=> UDP-glucuronate + 2 NADH + 2 H+ (R00286, EC 1.1.1.22). Catalysed by UDPglucose 6-dehydrogenase: AUC43_19855.
2. UDP-glucuronate <=> UDP-D-galacturonate (R01385, EC 5.1.3.6). Catalysed by UDP-glucuronate 4-epimerase: AUC43_16150.

## UDP-Galf biosynthesis, UDP-Glc => UDP-Galf (module M01004, complete in this genome)
1. UDP-glucose <=> UDP-alpha-D-galactose (R00291, EC 5.1.3.2). Catalysed by UDP-glucose 4-epimerase: AUC43_05000.
2. UDP-alpha-D-galactose <=> UDP-alpha-D-galactofuranose (R00505, EC 5.4.99.9). Catalysed by UDP-galactopyranose mutase: AUC43_08225.

## UDP-MurNAc biosynthesis, Fru-6P => UDP-MurNAc (module M00995, partly present)
1. D-Fructose 6-phosphate => D-Glucosamine 6-phosphate. L-Glutamine + D-Fructose 6-phosphate <=> L-Glutamate + D-Glucosamine 6-phosphate (R00768, EC 2.6.1.16). Catalysed by glutamine---fructose-6-phosphate transaminase (isomerizing): AUC43_04275.
2. D-Glucosamine 6-phosphate => alpha-D-Glucosamine 1-phosphate. Reaction R02060. No gene is listed for this step.
3. alpha-D-Glucosamine 1-phosphate => N-Acetyl-alpha-D-glucosamine 1-phosphate. Reaction R05332. No gene is listed for this step.
4. N-Acetyl-alpha-D-glucosamine 1-phosphate => UDP-N-acetyl-alpha-D-glucosamine. Reaction R00416. No gene is listed for this step.
5. UDP-N-acetyl-alpha-D-glucosamine => UDP-N-acetyl-3-(1-carboxyvinyl)-D-glucosamine. Phosphoenolpyruvate + UDP-N-acetyl-alpha-D-glucosamine <=> UDP-N-acetyl-3-(1-carboxyvinyl)-D-glucosamine + Orthophosphate (R00660, EC 2.5.1.7). Catalysed by UDP-N-acetylglucosamine 1-carboxyvinyltransferase: AUC43_13215.
6. UDP-N-acetyl-3-(1-carboxyvinyl)-D-glucosamine => UDP-N-acetylmuramate. UDP-N-acetylmuramate + NAD+ <=> UDP-N-acetyl-3-(1-carboxyvinyl)-D-glucosamine + NADH + H+ (R03191, EC 1.3.1.98). Catalysed by UDP-N-acetylmuramate dehydrogenase: AUC43_18235. Alternatively: UDP-N-acetylmuramate + NADP+ <=> UDP-N-acetyl-3-(1-carboxyvinyl)-D-glucosamine + NADPH + H+ (R03192, EC 1.3.1.98). Catalysed by UDP-N-acetylmuramate dehydrogenase: AUC43_18235.

## UDP-ManNAc3NAcA biosynthesis, UDP-GlcNAc => UDP-ManNAc3NAcA (module M01035, partly present)
1. UDP-N-acetyl-alpha-D-glucosamine => UDP-N-acetyl-2-amino-2-deoxy-D-glucuronate. Reaction R00421 (AUC43_04995), as in step 1 of module M01036.
2. UDP-N-acetyl-2-amino-2-deoxy-D-glucuronate => UDP-2-acetamido-2-deoxy-alpha-D-ribo-hex-3-uluronate. UDP-N-acetyl-2-amino-2-deoxy-D-glucuronate + NAD+ <=> UDP-2-acetamido-2-deoxy-alpha-D-ribo-hex-3-uluronate + NADH + H+ (R10140, EC 1.1.1.335). Catalysed by UDP-N-acetyl-2-amino-2-deoxyglucuronate dehydrogenase: AUC43_12620.
3. UDP-2-acetamido-2-deoxy-alpha-D-ribo-hex-3-uluronate => UDP-2-acetamido-3-amino-2,3-dideoxy-alpha-D-glucuronate. UDP-2-acetamido-2-deoxy-alpha-D-ribo-hex-3-uluronate + L-Glutamate <=> UDP-2-acetamido-3-amino-2,3-dideoxy-alpha-D-glucuronate + 2-Oxoglutarate (R10141, EC 2.6.1.98). Catalysed by UDP-2-acetamido-2-deoxy-ribo-hexuluronate aminotransferase: AUC43_12625.
4. UDP-2-acetamido-3-amino-2,3-dideoxy-alpha-D-glucuronate => UDP-2,3-diacetamido-2,3-dideoxy-alpha-D-glucuronate. Acetyl-CoA + UDP-2-acetamido-3-amino-2,3-dideoxy-alpha-D-glucuronate <=> CoA + UDP-2,3-diacetamido-2,3-dideoxy-alpha-D-glucuronate (R10100, EC 2.3.1.201). Catalysed by UDP-2-acetamido-3-amino-2,3-dideoxy-glucuronate N-acetyltransferase: AUC43_04990.
5. UDP-2,3-diacetamido-2,3-dideoxy-alpha-D-glucuronate => UDP-2,3-diacetamido-2,3-dideoxy-alpha-D-mannuronate. Reaction R09600. No gene is listed for this step.

## GDP-DDmanHep biosynthesis, sedoheptulose-7P => GDP-DDmanHep (module M01028, partly present)
1. Sedoheptulose 7-phosphate <=> D-glycero-alpha-D-manno-Heptose 7-phosphate (R09769, EC 5.3.1.28). Catalysed by D-sedoheptulose 7-phosphate isomerase: gmhA.
2. D-glycero-alpha-D-manno-Heptose 7-phosphate => D-glycero-alpha-D-manno-Heptose 1,7-bisphosphate. Reaction R09770. No gene is listed for this step.
3. D-glycero-alpha-D-manno-Heptose 1,7-bisphosphate => D-glycero-alpha-D-manno-Heptose 1-phosphate. D-glycero-alpha-D-manno-Heptose 1,7-bisphosphate + H2O <=> D-glycero-alpha-D-manno-Heptose 1-phosphate + Orthophosphate (R09771, EC 3.1.3.83). Catalysed by D-glycero-D-manno-heptose 1,7-bisphosphate phosphatase: AUC43_11465.
4. D-glycero-alpha-D-manno-Heptose 1-phosphate => GDP-D-glycero-alpha-D-manno-heptose. Reaction R09772. No gene is listed for this step.

## Further reactions
- UDP-N-acetyl-alpha-D-glucosamine => UDP-2-acetamido-2,6-dideoxy-beta-L-arabino-hexos-4-ulose. UDP-N-acetyl-alpha-D-glucosamine <=> UDP-2-acetamido-2,6-dideoxy-beta-L-arabino-hexos-4-ulose + H2O (R09697, EC 4.2.1.115). Catalysed by UDP-N-acetylglucosamine 4,6-dehydratase: AUC43_12890.
- N-Acetyl-D-mannosamine 6-phosphate => N-Acetylneuraminate 9-phosphate. N-Acetylneuraminate 9-phosphate + Orthophosphate <=> N-Acetyl-D-mannosamine 6-phosphate + Phosphoenolpyruvate + H2O (R04435, EC 2.5.1.56). Catalysed by N-acetylneuraminate synthase: AUC43_17190.
- 1,6-Anhydro-N-acetyl-beta-muramate => N-Acetylmuramic acid 6-phosphate. ATP + 1,6-Anhydro-N-acetyl-beta-muramate + H2O <=> ADP + N-Acetylmuramic acid 6-phosphate (R12755, EC 2.7.1.170). Catalysed by anhydro-N-acetylmuramic acid kinase: AUC43_11235.
- dTDP-4-oxo-6-deoxy-D-glucose => dTDP-4-amino-4,6-dideoxy-D-galactose. dTDP-4-amino-4,6-dideoxy-D-galactose + 2-Oxoglutarate <=> dTDP-4-oxo-6-deoxy-D-glucose + L-Glutamate (R04438, EC 2.6.1.59). Catalysed by dTDP-4-amino-4,6-dideoxygalactose transaminase: AUC43_19665.
- alpha-D-Glucose 6-phosphate => D-Glucose 1-phosphate. D-Glucose 1-phosphate <=> alpha-D-Glucose 6-phosphate (R00959, EC 5.4.2.2). Catalysed by phosphoglucomutase: AUC43_12190.
- N-Acetyl-D-mannosamine => N-Acetylneuraminate. N-Acetylneuraminate + Orthophosphate <=> N-Acetyl-D-mannosamine + Phosphoenolpyruvate + H2O (R01804, EC 2.5.1.56). Catalysed by N-acetylneuraminate synthase: AUC43_17190.
- GDP-4-dehydro-6-deoxy-D-mannose => GDP-L-fucose. GDP-L-fucose + NADP+ <=> GDP-4-dehydro-6-deoxy-D-mannose + NADPH + H+ (R05692, EC 1.1.1.271). Catalysed by GDP-L-fucose synthase: AUC43_19710, AUC43_19730, AUC43_19805.
- alpha-D-Glucose 6-phosphate <=> D-Fructose 6-phosphate (R13199, EC 5.3.1.9). Catalysed by transaldolase / glucose-6-phosphate isomerase: AUC43_05545.
- UDP-L-arabinose <=> UDP-L-arabinofuranose (R09009, EC 5.4.99.9). Catalysed by UDP-galactopyranose mutase: AUC43_08225.
- D-Fructose => D-Fructose 6-phosphate. ATP + D-Fructose <=> ADP + D-Fructose 6-phosphate (R00760, EC 2.7.1.4). Catalysed by fructokinase: AUC43_03310.

## Modules complete in this genome
- CMP-KDO biosynthesis, ribulose-5P => CMP-KDO (M00063)
- ADP-LDmanHep biosynthesis, sedoheptulose-7P => ADP-LDmanHep (M00064)
- UDP-Gal biosynthesis, Gal => UDP-Gal (M00554)
- dTDP-L-Rha biosynthesis, Glc-1P => dTDP-L-Rha (M00793)
- GDP-L-Fuc biosynthesis, GDP-Man => GDP-L-Fuc (M01016)
- UDP-GalNAcA biosynthesis, UDP-GlcNAc => UDP-GalNAcA (M01036)
- UDP-GlcA/GalA biosynthesis, UDP-Glc => UDP-GlcA => UDP-GalA (M00999)
- GDP-D-Rha4N biosynthesis, Fru-6P => GDP-D-Rha4N (M01006)
- UDP-Galf biosynthesis, UDP-Glc => UDP-Galf (M01004)
- GDP-Man biosynthesis, Fru-6P => GDP-Man (M01000)
